Lactobacillus rhamnosus strain CLS17 (Tjmoutinho/Lactobacillus): Terpenoid backbone biosynthesis
Organism: Lacticaseibacillus rhamnosus
9 reactions and 10 genes.
The model file names no subsystems; reactions are grouped by the subsystem or pathway that their identifiers have in BiGG, VMH, KEGG or MetaCyc, so a group may be only a fragment of its pathway.

reaction | equation | compartment | EC | gene rule | PMID
ATP:(R)-mevalonate 5-phosphotransferase | ATP + Mevalonic acid ⇌ ADP + H+ + 5-phosphomevalonate | cytosol | 2.7.1.36 | 47715__SBML_DOTYSBML_DOT__peg_._531 | -
ATP:(R)-5-phosphomevalonate phosphotransferase | ATP + H+ + 5-phosphomevalonate ⇌ ADP + 5-diphosphomevalonate | cytosol | 2.7.4.2 | 47715__SBML_DOTYSBML_DOT__peg_._2898 | -
ATP:(R)-5-diphosphomevalonate carboxy-lyase (adding ATP; isopentenyl-diphosphate-forming) | ATP + 5-diphosphomevalonate → ADP + Phosphate + CO2 + Isopentenyldiphosphate | cytosol | 4.1.1.33 | 47715__SBML_DOTYSBML_DOT__peg_._530 | -
trans,trans-Farnesyl-diphosphate:isopentenyl-diphosphate farnesyltranstransferase | Isopentenyldiphosphate + Farnesyldiphosphate → PPi + H+ + Geranylgeranyl diphosphate | cytosol | 2.5.1.29 | (47715__SBML_DOTYSBML_DOT__peg_._1631 or 47715__SBML_DOTYSBML_DOT__peg_._2531) or 47715__SBML_DOTYSBML_DOT__peg_._2532 | -
Isopentenyl-diphosphate delta3-delta2-isomerase | Isopentenyldiphosphate ⇌ DMAPP | cytosol | 5.3.3.2 | 47715__SBML_DOTYSBML_DOT__peg_._529 | -
Dimethylallyl-diphosphate:isopentenyl-diphosphate | Isopentenyldiphosphate + DMAPP → PPi + H+ + Geranyldiphosphate | cytosol | 2.5.1.1 | 47715__SBML_DOTYSBML_DOT__peg_._301 | -
Geranyl-diphosphate:isopentenyl-diphosphate geranyltrans-transferase | Isopentenyldiphosphate + Geranyldiphosphate → PPi + H+ + Farnesyldiphosphate | cytosol | 2.5.1.10 | 47715__SBML_DOTYSBML_DOT__peg_._301 or 47715__SBML_DOTYSBML_DOT__peg_._301 | -
Undecaprenyl diphosphate synthase | 8 Isopentenyldiphosphate + Farnesyldiphosphate ⇌ 8 PPi + 8 H+ + Bactoprenyl diphosphate | cytosol | 2.5.1.31 | 47715__SBML_DOTYSBML_DOT__peg_._244 | -
(R)-Mevalonate:NAD+ oxidoreductase (CoA-acetylating) | 2 NAD + CoA + Mevalonic acid ⇌ 2 NADH + 2 H+ + HMG-CoA | cytosol | 1.1.1.88 | 47715__SBML_DOTYSBML_DOT__peg_._456 | -

Genes: 47715__SBML_DOTYSBML_DOT__peg_._1631, 47715__SBML_DOTYSBML_DOT__peg_._2531, 47715__SBML_DOTYSBML_DOT__peg_._2532, 47715__SBML_DOTYSBML_DOT__peg_._529, 47715__SBML_DOTYSBML_DOT__peg_._530, 47715__SBML_DOTYSBML_DOT__peg_._531, 47715__SBML_DOTYSBML_DOT__peg_._456, 47715__SBML_DOTYSBML_DOT__peg_._301, 47715__SBML_DOTYSBML_DOT__peg_._2898, 47715__SBML_DOTYSBML_DOT__peg_._244